biotin biosynthesis I in an organism or community that the file does not name
Subsystem of bin36.mdl (vicru93/Community-scale-metabolic-modelling-in-AD), a genome-scale metabolic model of an organism or community that the file does not name. It holds 3 reactions and 4 genes.
The model file names no subsystems; reactions are grouped by the subsystem or pathway that their identifiers have in BiGG, VMH, KEGG or MetaCyc, so a group may be only a fragment of its pathway.

reaction | equation | compartment | EC | gene rule | PMID
3-oxo-glutaryl-[acp] methyl ester synthase | Malonyl-acyl-carrierprotein- + Malonyl-acp-methyl-ester ⇌ CO2 + ACP + 3-Ketoglutaryl-ACP-methyl-ester | cytosol | - | bin36_SPAdes_re-assembly_contigs.fa_assembly.RAST.CDS.1881_mRNA and bin36_SPAdes_re-assembly_contigs.fa_assembly.RAST.CDS.1881 | -
RXN-11481 | 3-hydroxypimeloyl-ACP-methyl-esters → H2O + Enoylpimeloyl-ACP-methyl-esters | cytosol | 4.2.1.59 | bin36_SPAdes_re-assembly_contigs.fa_assembly.RAST.CDS.1333 and bin36_SPAdes_re-assembly_contigs.fa_assembly.RAST.CDS.1333_mRNA | -
RXN-11477 | 3-Hydroxyglutaryl-ACP-methyl-ester → H2O + Enoylglutaryl-ACP-methyl-esters | cytosol | 4.2.1.59 | bin36_SPAdes_re-assembly_contigs.fa_assembly.RAST.CDS.1333 and bin36_SPAdes_re-assembly_contigs.fa_assembly.RAST.CDS.1333_mRNA | -

Genes: bin36_SPAdes_re-assembly_contigs.fa_assembly.RAST.CDS.1881_mRNA, bin36_SPAdes_re-assembly_contigs.fa_assembly.RAST.CDS.1881, bin36_SPAdes_re-assembly_contigs.fa_assembly.RAST.CDS.1333, bin36_SPAdes_re-assembly_contigs.fa_assembly.RAST.CDS.1333_mRNA